1898205.8 (emmamglass/ProbioticsAndWomensHealth): Vitamin B6 metabolism
Organism: Oscillospiraceae bacterium
10 reactions and 6 genes.
The model file names no subsystems; reactions are grouped by the subsystem or pathway that their identifiers have in BiGG, VMH, KEGG or MetaCyc, so a group may be only a fragment of its pathway.
The model names genes by KEGG entries, such as rbp:B6259_02210. These are probably homologs, not this organism's own genes.

reaction | equation | compartment | EC | gene rule | PMID
2.7.1.35 (Plastidal) | Pyridoxol + ATP <-> Pyridoxine phosphate + ADP + H+ | cytosol | 2.7.1.-, 2.7.1.35 | rbp:B6259_02210 | -
1.4.3.5 (Plastidal) | O2 + Pyridoxine phosphate -> Pyridoxal phosphate + H2O2 | cytosol | 1.4.3.5 | abae:CL176_07285 | -
Rxnbwi-11.D | Pyridoxal + ATP <-> Pyridoxal phosphate + ADP + H+ | cytosol | 2.7.1.35 | rbp:B6259_02210 | -
2.7.1.35 (Plastidal) | PM + ATP <-> Pyridoxamine phosphate + ADP + H+ | cytosol | 2.7.1.35 | rbp:B6259_02210 | -
1.4.3.5 (Plastidal) | H2O + O2 + Pyridoxamine phosphate -> NH3 + Pyridoxal phosphate + H2O2 | cytosol | 1.4.3.5 | abae:CL176_07285 | -
O-Phospho-4-hydroxy-L-threonine:2-oxoglutarate aminotransferase | 4-(Phosphonooxy)-threonine + 2-Oxoglutarate <-> 2-Oxo-3-hydroxy-4-phosphobutanoate + L-Glutamate | cytosol | 2.6.1.52 | capr:EQM14_14175 | -
O-Phospho-4-hydroxy-L-threonine phospho-lyase (adding water) | H2O + 4-(Phosphonooxy)-threonine -> 4-Hydroxy-L-threonine + Phosphate | cytosol | 4.2.3.1 | rbp:B6259_05070 | -
PYRIDOXINE-4-DEHYDROGENASE-RXN | NADP + Pyridoxol <-> NADPH + H+ + Pyridoxal | cytosol | 1.1.1.65 | gma:AciX8_4547 or rru:Rru_A1059 | -
Pyridoxine:oxygen oxidoreductase (deaminating) | O2 + Pyridoxol -> H2O2 + Pyridoxal | cytosol | 1.1.3.12, 1.4.3.5 | abae:CL176_07285 | -
Pyridoxamine:oxygen oxidoreductase (deaminating) | PM + H2O + O2 -> NH3 + H2O2 + Pyridoxal | cytosol | 1.4.3.5 | abae:CL176_07285 | -